Inorganic Ion Transport and Metabolism in Marinobacter nauticus ATCC 49840
Subsystem of KBase model GCF_000284615.1, a genome-scale metabolic model of Marinobacter nauticus ATCC 49840. It holds 8 reactions and 19 genes.
The model file names no subsystems; reactions are grouped by the subsystem or pathway that their identifiers have in BiGG, VMH, KEGG or MetaCyc, so a group may be only a fragment of its pathway.

1. nitrite transport in via proton symport, reversible (rxn05625_c0)
   H+ [extracellular space] + Nitrite [extracellular space] <=> H+ [cytosol] + Nitrite [cytosol]
   Genes: MARHY_RS14690 and MARHY_RS14700 and MARHY_RS14680

2. Cadmium-translocating P-type ATPase (rxn05516_c0), EC 3.6.3.3, 3.6.3.46, 3.A.3.-.-
   H2O [cytosol] + ATP [cytosol] + Cd2+ [cytosol] => ADP [cytosol] + Phosphate [cytosol] + H+ [cytosol] + Cd2+ [extracellular space]
   Genes: MARHY_RS00590 and MARHY_RS17700

3. phosphate-transporting ATPase (rxn05145_c0), EC 3.6.3.27, 3.A.1.7.-, 7.3.2.1
   H2O [cytosol] + ATP [cytosol] + Phosphate [extracellular space] <=> ADP [cytosol] + 2 Phosphate [cytosol] + H+ [cytosol]
   Genes: MARHY_RS16835 and pstB and pstC and pstA

4. zinc transport via ABC system (rxn05150_c0), EC 3.A.1.15.-, 7.2.2.s
   H2O [cytosol] + ATP [cytosol] + Zn2+ [extracellular space] => ADP [cytosol] + Phosphate [cytosol] + Zn2+ [cytosol] + H+ [cytosol]
   Genes: MARHY_RS15620 and znuC and MARHY_RS15615 and znuB and MARHY_RS06735

5. sulfate-transporting ATPase (rxn05153_c0), EC 3.6.3.25
   H2O [cytosol] + ATP [cytosol] + Sulfate [extracellular space] => ADP [cytosol] + Phosphate [cytosol] + Sulfate [cytosol] + H+ [cytosol]
   Genes: cysZ or (cysP and cysT and MARHY_RS09585 and cysW)

6. ATP phosphohydrolase (ferric-ion-transporting) (rxn05195_c0), EC 3.6.3.30, 7.2.2.e
   H2O [cytosol] + ATP [cytosol] + fe3 [extracellular space] => ADP [cytosol] + Phosphate [cytosol] + H+ [cytosol] + fe3 [cytosol]

7. Mercury (Hg+2) ABC transporter (rxn10343_c0)
   H2O [cytosol] + ATP [cytosol] + Hg2+ [cytosol] => ADP [cytosol] + Phosphate [cytosol] + H+ [cytosol] + Hg2+ [extracellular space]
   Genes: MARHY_RS00590 and MARHY_RS17700

8. thiosulfate transport via ABC system (rxn05176_c0), EC 3.6.3.25, 7.3.2.d
   H2O [cytosol] + ATP [cytosol] + H2S2O3 [extracellular space] => ADP [cytosol] + Phosphate [cytosol] + H+ [cytosol] + H2S2O3 [cytosol]
   Genes: cysP or MARHY_RS09585

Genes: MARHY_RS14690, MARHY_RS14700, MARHY_RS14680, MARHY_RS00590, MARHY_RS17700, MARHY_RS16835, pstB, pstC, pstA, MARHY_RS15620, znuC, MARHY_RS15615, znuB, MARHY_RS06735, cysZ, cysP, cysT, MARHY_RS09585, cysW